One subsystem of Photorhabdus luminescens subsp. laumondii TTO1 SEED model (ModelSEED/ProjectNotebooks), a genome-scale metabolic model of Photorhabdus laumondii subsp. laumondii TTO1: 3 reactions and 2 genes.

reaction | equation | compartment | EC | gene rule | PMID
L-Alanine:3-oxopropanoate aminotransferase | L-Alanine + 3-Oxopropanoate ⇌ Pyruvate + beta-Alanine | cytosol | 2.6.1.18 | peg.2141 | -
L-Alanine:3-oxopropanoate aminotransferase | L-Alanine + 3-Oxo-2-methylpropanoate ⇌ Pyruvate + L-3-Amino-isobutyrate | cytosol | 2.6.1.18 | peg.2141 | -
D-serine ammonia-lyase | D-Serine → NH3 + Pyruvate | cytosol | 4.3.1.18 | peg.1860 | -

Genes: peg.2141, peg.1860

Subsystem: Pyruvate Alanine Serine Interconversions